S69_minglc_871_04-11-2021 (andreas-wagner-uzh/community-assembly-2022): Lysine degradation
Organism: an organism or community that the file does not name
3 reactions.
The model file names no subsystems; reactions are grouped by the subsystem or pathway that their identifiers have in BiGG, VMH, KEGG or MetaCyc, so a group may be only a fragment of its pathway.

1. 2,5-Diaminohexanoate:NAD+ oxidoreductase (deaminating)
   H2O + NAD + 2,5-Diaminohexanoate <=> NADH + NH3 + H+ + 2-Amino-5-oxohexanoate  (cytosol)

2. N6-(L-1,3-Dicarboxypropyl)-L-lysine:NAD+ oxidoreductase
   H2O + NAD + Saccharopine <=> NADH + L-Glutamate + H+ + Allysine  (cytosol)

3. L-2-Aminoadipate-6-semialdehyde:NAD+ 6-oxidoreductase
   H2O + NAD + Allysine => NADH + H+ + L-2-Aminoadipate  (cytosol)